A KEGG organism pathway
Organism: Synechococcus sp. WH 7803 (Prokaryotes > Bacteria > Cyanobacteriota > Synechococcus)
The steps and any description are KEGG's general ones. This genome's genes are matched to them by orthology.

Reaction sequence 1:
(1) Nitrate => Nitrite. Nitrite + H2O + 2 Oxidized ferredoxin <=> Nitrate + 2 Reduced ferredoxin (R00791, EC 1.7.7.2). Catalysed by ferredoxin-nitrate reductase: narB (SynWH7803_2481).
(2) Nitrite => Ammonia. Ammonia + 2 H2O + 6 Oxidized ferredoxin <=> Nitrite + 6 Reduced ferredoxin + 6 H+ (R00790, EC 1.7.7.1). Catalysed by ferredoxin-nitrite reductase: nirA (SynWH7803_2492).

Further reactions:
  Ammonia => L-Glutamine. ATP + L-Glutamate + Ammonia <=> ADP + Orthophosphate + L-Glutamine (R00253, EC 6.3.1.2). Catalysed by glutamine synthetase: glnAI (SynWH7803_1347), glnN (SynWH7803_1458), glnAIII (SynWH7803_2387).
  L-Glutamine => L-Glutamate. 2 L-Glutamate + 2 Oxidized ferredoxin <=> L-Glutamine + 2-Oxoglutarate + 2 Reduced ferredoxin + 2 H+ (R00021, EC 1.4.7.1). Catalysed by glutamate synthase (ferredoxin): gltS (SynWH7803_0385).
  CO2 => HCO3-. HCO3- + H+ <=> CO2 + H2O (R10092, EC 4.2.1.1). Catalysed by carbonic anhydrase: csoS3 (SynWH7803_0681).
  HCO3- + Cyanate => Carbamate. Cyanate + H+ + HCO3- <=> CO2 + Carbamate (R03546, EC 4.2.1.104). Catalysed by cyanate lyase: cynS (SynWH7803_2495).

Other genes on the map:
  ntrP_or_napA (SynWH7803_2480): Nitrate/nitrite transporter, MFS family [K02575]

The pathway described above: Nitrogen metabolism - Synechococcus sp. WH 7803
KEGG pathway syx00910
Class: Metabolism > Energy metabolism

The biological process of the nitrogen cycle is a complex interplay among different microorganisms catalyzing different reactions, where nitrogen is found in various oxidation states ranging from +5 in nitrate to -3 in ammonia. The core nitrogen cycle involves four reduction pathways and two oxidation pathways. Nitrogen fixation is the process of reducing atmospheric molecular nitrogen to ammonia, a biologically useful reduced form incorporated into amino acids and other vital compounds. The ability of fixing atmospheric nitrogen by the nitrogenase enzyme complex is present in restricted prokaryotes (diazotrophs). The other reduction pathways are assimilatory nitrate reduction and dissimilatory nitrate reduction both for conversion to ammonia, and denitrification. Denitrification is a respiration in which nitrate or nitrite is reduced as a terminal electron acceptor under low oxygen or anoxic conditions, producing gaseous nitrogen compounds (N2, NO and N2O) to the atmosphere. The two oxidation pathways are nitrification and anaerobic ammonium oxidation (anammox). Nitrification is the oxidation of ammonia (NH3) with oxygen into nitrite followed by the oxidation of nitrite into nitrate. The first step is performed by ammonia-oxidizing microorganisms (e.g., Nitrosomonas and Nitrosococcus) and the second step by nitrite-oxidizing microorganisms (e.g., Nitrobacter). Anammox is a biochemical process of oxidizing ammonium (NH4+) into dinitrogen gas (N2) using nitrite as an electron acceptor. It occurs in the anammoxosome, a membrane bound compartment inside the cytoplasm, of anammox bacteria (e.g., Planctomycetes).

Modules complete in this genome:
  Assimilatory nitrate reduction, nitrate => ammonia (M00531)
